Lactobacillus delbrueckii subsp. delbrueckii DSM 20074 = JCM 1012 (Tjmoutinho/Lactobacillus): Glycerophospholipid metabolism
Organism: Lactobacillus delbrueckii subsp. delbrueckii DSM 20074 = JCM 1012
9 reactions and 9 genes.
The model file names no subsystems; reactions are grouped by the subsystem or pathway that their identifiers have in BiGG, VMH, KEGG or MetaCyc, so a group may be only a fragment of its pathway.

1. sn-Glycero-3-phosphocholine glycerophosphohydrolase (rxn00758_c), EC 3.1.4.2, 3.1.4.46
   H2O + Glycerophosphocholine => H+ + Glycerol-3-phosphate + Choline  (cytosol)
   Genes: 1423823_._4_._peg_._1284

2. sn-Glycerol-3-phosphate:NADP+ 2-oxidoreductase (rxn00612_c), EC 1.1.1.94
   NADP + Glycerol-3-phosphate <=> NADPH + H+ + Glycerone-phosphate  (cytosol)
   Genes: (1423823_._4_._peg_._132 or 1423823_._4_._peg_._1328) or (1423823_._4_._peg_._132 or 1423823_._4_._peg_._1328)

3. sn-Glycerol-3-phosphate:NAD+ 2-oxidoreductase (rxn00611_c), EC 1.1.1.8, 1.1.1.94
   NAD + Glycerol-3-phosphate <=> NADH + H+ + Glycerone-phosphate  (cytosol)
   Genes: (1423823_._4_._peg_._132 or 1423823_._4_._peg_._1328) or (1423823_._4_._peg_._132 or 1423823_._4_._peg_._1328)

4. Acyl-CoA:glycerone-phosphate O-acyltransferase (rxn05919_c), EC 2.3.1.42
   Glycerone-phosphate + Acyl-CoA <=> CoA + Acylglycerone phosphate  (cytosol)
   Genes: 1423823_._4_._peg_._627 or 1423823_._4_._peg_._628

5. sn-Glycero-3-phosphoethanolamine glycerophosphohydrolase (rxn01073_c), EC 3.1.4.2, 3.1.4.46
   H2O + Glycerophosphoethanolamine <=> H+ + Glycerol-3-phosphate + Aminoethanol  (cytosol)
   Genes: 1423823_._4_._peg_._1284

6. CTP:sn-glycerol-3-phosphate cytidylyltransferase (rxn00621_c), EC 2.7.7.39
   CTP + Glycerol-3-phosphate <=> PPi + CDPglycerol  (cytosol)
   Genes: 1423823_._4_._peg_._1297

7. ethanolamine ammonia-lyase (acetaldehyde-forming) (rxn00539_c), EC 4.3.1.7
   Aminoethanol <=> NH3 + Acetaldehyde  (cytosol)
   Genes: 1423823_._4_._peg_._892

8. ATP:choline phosphotransferase (rxn00751_c), EC 2.7.1.32
   ATP + Choline <=> ADP + H+ + Phosphocholine  (cytosol)
   Genes: 1423823_._4_._peg_._469

9. CTP:ethanolamine-phosphate cytidylyltransferase (rxn01479_c), EC 2.7.7.14
   CTP + Phosphoethanolamine <=> PPi + CDPethanolamine  (cytosol)
   Genes: 1423823_._4_._peg_._948

Genes: 1423823_._4_._peg_._892, 1423823_._4_._peg_._132, 1423823_._4_._peg_._1328, 1423823_._4_._peg_._1284, 1423823_._4_._peg_._948, 1423823_._4_._peg_._469, 1423823_._4_._peg_._627, 1423823_._4_._peg_._628, 1423823_._4_._peg_._1297